One subsystem of Prokaryote_Universal (emmamglass/reconstructor), a genome-scale metabolic model of an organism or community that the file does not name: 4 reactions.
The model file names no subsystems; reactions are grouped by the subsystem or pathway that their identifiers have in BiGG, VMH, KEGG or MetaCyc, so a group may be only a fragment of its pathway.

1. RXN-8162, EC 1.2.1.31
   2 H2O + NAD + delta1-Piperideine-6-L-carboxylate ⇌ NADH + H+ + L-2-Aminoadipate  (cytosol)

2. rxn42530_c
   H2O + O2 + D-Lysine → NH3 + H2O2 + 2-Oxo-6-aminocaproate  (cytosol)

3. rxn44946_c
   L-Pipecolate + NAD(P)+ ⇌ H+ + delta1-Piperideine-2-carboxylate + NADH-P-OR-NOP  (cytosol)

4. 2-oxoadipate decarboxylase
   H2O + 2-Oxoadipate → CO2 + 2 H+ + Glutarate  (cytosol)

Subsystem: L-lysine degradation V